MetaCyc:NAD(P)/NADPH interconversion in an organism or community that the file does not name
Subsystem of Model Exported from COBRA Toolbox (emilpaulitz/PCM), a genome-scale metabolic model of an organism or community that the file does not name. It holds 5 reactions and 1 gene.

1. NAD kinase, EC 2.7.1.23
   Adenosine 5-triphosphate + NAD+ + 0.065074 prot_G00091 → NADP+ + Adenosine 5-diphosphate + H+, proton  (chloroplast)
   Genes: ATTaz_0_1G29660

2. ATP:NADH 2'-phosphotransferase, EC 2.7.1.86
   Adenosine 5-triphosphate + NADH + 0.446751 prot_standard → NADPH + Adenosine 5-diphosphate + H+, proton  (chloroplast)
   Note: Evidence and GPR from Uniprot or BRENDA

3. NADPH:NAD+ oxidoreductase, EC 1.6.1.1, 1.6.1.2, 1.6.1.3
   NADPH + NAD+ + 0.446751 prot_standard → NADH + NADP+  (chloroplast)

4. NADPH:NAD+ oxidoreductase (reversible), EC 1.6.1.1, 1.6.1.2, 1.6.1.3
   NADH + NADP+ + 0.446751 prot_standard → NADPH + NAD+  (chloroplast)

5. NADP+ 2'-phosphohydrolase, EC 3.1.3.108
   H2O, water + NADP+ + 0.446751 prot_standard → Orthophosphate + NAD+  (chloroplast)
   Note: Evidence and GPR from Uniprot or BRENDA